Chlorocyclohexane and chlorobenzene degradation - Bacillus megaterium WSH-002
KEGG pathway bmh00361
Organism: Bacillus megaterium WSH-002 (Prokaryotes > Bacteria > Bacilli > Priestia)
The steps and any description are KEGG's general ones. This genome's genes are matched to them by orthology.
Class: Metabolism > Xenobiotics biodegradation and metabolism

Reactions:
* Chloroacetic acid => Glycolate. Chloroacetic acid + H2O <=> Glycolate + Hydrochloric acid (R05287, EC 3.8.1.2). Catalysed by 2-haloacid dehalogenase: yfnB (BMWSH_3677), Dehalogenase-like hydrolase (BMWSH_4234).
* 4-Chlorocatechol => 5-Chloro-2-hydroxymuconic semialdehyde. 4-Chlorocatechol + Oxygen <=> 5-Chloro-2-hydroxymuconic semialdehyde (R05406, EC 1.13.11.2). Catalysed by catechol 2,3-dioxygenase: BMWSH_1250.
